One subsystem of Gut microbiome atlas model msp_0970, a genome-scale metabolic model of Collinsella bouchesdurhonensis (metagenomic species pangenome msp_0970): 3 reactions.
The model file names no subsystems; reactions are grouped by the subsystem or pathway that their identifiers have in BiGG, VMH, KEGG or MetaCyc, so a group may be only a fragment of its pathway.

1. D-Fructose-6-phosphate D-erythrose-4-phosphate-lyase, EC 4.1.2.9, 4.1.2.22
   Phosphate + H+ + D-fructose-6-phosphate → H2O + Acetylphosphate + D-Erythrose4-phosphate  (cytosol)

2. D-Fructose 6-phosphate:D-glyceraldehyde-3-phosphate glycolaldehyde, EC 2.2.1.1
   D-fructose-6-phosphate + Glyceraldehyde3-phosphate ⇌ D-Xylulose5-phosphate + D-Erythrose4-phosphate  (cytosol)

3. Sedoheptulose 1,7-bisphosphate D-glyceraldehyde-3-phosphate-lyase, EC 4.1.2.13
   Sedoheptulose 1,7-bisphosphate ⇌ Glycerone-phosphate + D-Erythrose4-phosphate  (cytosol)

Subsystem: Carbon fixation in photosynthetic organisms